Organism: Bos taurus
Category: Metabolic

Description:
A triglyceride (TG, triacylglycerol, TAG, or triacylglyceride) is an ester derived from glycerol and three fatty acids. Triglycerides are the main constituents of body fat in humans and other animals, as well as vegetable fat. They are also present in the blood to enable the bidirectional transference of adipose fat and blood glucose from the liver, and are a major component of human skin oils (Wikipedia). De novo biosynthesis of triglycerides is also known as the phosphatidic acid pathway, and it is mainly associated with the liver and adipose tissue. All membrane-localized enzymes are coloured dark green in the image. First, dihydroxyacetone phosphate (or glycerone phosphate) from glycolysis is used by the cytosolic enzyme glycerol-3-phosphate dehydrogenase [NAD(+)] to synthesize sn-glycerol 3-phosphate. Second, the mitochondrial outer membrane enzyme glycerol-3-phosphate acyltransferase esterifies an acyl-group to the sn-1 position of sn-glycerol 3-phosphate to form 1-acyl-sn-glycerol 3-phosphate (lysophosphatidic acid or LPA). The next three steps are localized to the endoplasmic reticulum membrane. The enzyme 1-acyl-sn-glycerol-3-phosphate acyltransferase converts LPA into phosphatidic acid (1,2-diacyl-sn-glycerol 3-phosphate) by esterifying an acyl-group to the sn-2 position of the glycerol backbone. Next, magnesium-dependent phosphatidate phosphatase catalyzes the conversion of phosphatidic acid into diacylglycerol. Last, the enzyme diacylglycerol O-acyltransferase synthesizes triacylglycerol from diacylglycerol and a fatty acyl-CoA.

Proteins:
Glycerol-3-phosphate dehydrogenase [NAD(+)], cytoplasmic (GPD1, Q5EA88); Dihydroxyacetone phosphate acyltransferase (GNPAT, A4IF87); Lipin 1 (LPIN1, E1BPE8); Diacylglycerol O-acyltransferase 1 (DGAT1, Q8MK44); 1-acyl-sn-glycerol-3-phosphate acyltransferase alpha (AGPAT1, Q95JH2)

Metabolites:
Coenzyme A; DG(18:3(6Z,9Z,12Z)/20:2(11Z,14Z)/0:0); Dihomo-gamma-Linolenoyl-CoA; Dihydroxyacetone phosphate; Eicosadienoyl-CoA; Glycerol 3-phosphate; Hydrogen Ion; LPA(18:3(6Z,9Z,12Z)/0:0); NAD; NADH; PA(18:3(6Z,9Z,12Z)/20:2(11Z,14Z)); Phosphate; TG(18:3(6Z,9Z,12Z)/20:2(11Z,14Z)/20:3(8Z,11Z,14Z)); Water; gamma-Linolenoyl-CoA

Reactions and transport:
1. NADH + Dihydroxyacetone phosphate + Hydrogen Ion => NAD + Glycerol 3-phosphate; catalysed by Glycerol-3-phosphate dehydrogenase [NAD(+)], cytoplasmic (GPD1)
2. gamma-Linolenoyl-CoA + Glycerol 3-phosphate => Coenzyme A + LPA(18:3(6Z,9Z,12Z)/0:0); catalysed by Dihydroxyacetone phosphate acyltransferase (GNPAT)
3. Transport: LPA(18:3(6Z,9Z,12Z)/0:0) [Mitochondrial Outer Membrane] => LPA(18:3(6Z,9Z,12Z)/0:0) [Endoplasmic Reticulum Membrane]
4. LPA(18:3(6Z,9Z,12Z)/0:0) + Eicosadienoyl-CoA => Coenzyme A + PA(18:3(6Z,9Z,12Z)/20:2(11Z,14Z)); catalysed by 1-acyl-sn-glycerol-3-phosphate acyltransferase alpha (AGPAT1)
5. PA(18:3(6Z,9Z,12Z)/20:2(11Z,14Z)) + Water => DG(18:3(6Z,9Z,12Z)/20:2(11Z,14Z)/0:0) + Phosphate; catalysed by Lipin 1 (LPIN1)
6. DG(18:3(6Z,9Z,12Z)/20:2(11Z,14Z)/0:0) + Dihomo-gamma-Linolenoyl-CoA => TG(18:3(6Z,9Z,12Z)/20:2(11Z,14Z)/20:3(8Z,11Z,14Z)) + Coenzyme A; catalysed by Diacylglycerol O-acyltransferase 1 (DGAT1)

Linked pathways:
Glycolysis via Dihydroxyacetone phosphate

Pathway: De Novo Triacylglycerol Biosynthesis TG(18:3(6Z,9Z,12Z)/20:2(11Z,14Z)/20:3(8Z,11Z,14Z)) (SMP0075703, PW076719)